Lactobacillus salivarius strain AH43348 (Tjmoutinho/Lactobacillus): Geraniol degradation
Organism: Ligilactobacillus salivarius
5 reactions and 3 genes.
The model file names no subsystems; reactions are grouped by the subsystem or pathway that their identifiers have in BiGG, VMH, KEGG or MetaCyc, so a group may be only a fragment of its pathway.

1. rxn07875 (rxn07875_c), EC 1.2.1.-, 1.2.1.86
   H2O + NAD + Geranial <=> NADH + 2 H+ + Geranic acid  (cytosol)
   Genes: 1624__SBML_DOTDSBML_DOT__peg_._2039

2. 3-hydroxy-3-(4-methylpent-3-en-1-yl)glutaryl-CoA acetate-lyase (7-methyl-3-oxooct-6-enoyl-CoA-forming) (rxn07879_c), EC 4.1.3.26, 4.1.3.4
   3-Hydroxy-3-(4-methylpent-3-en-1-yl)glutaryl-CoA <=> Acetate + 7-Methyl-3-oxo-6-octenoyl-CoA  (cytosol)
   Genes: 1624__SBML_DOTDSBML_DOT__peg_._2007

3. rxn07876 (rxn07876_c), EC 1.2.1.-
   H2O + NAD + (R)-(+)-Citronellal <=> NADH + 2 H+ + Citronellate  (cytosol)
   Genes: 1624__SBML_DOTDSBML_DOT__peg_._2039

4. rxn07885 (rxn07885_c), EC 1.2.1.-
   H2O + NAD + (S)-(-)-Citronellal <=> NADH + 2 H+ + Citronellate  (cytosol)
   Genes: 1624__SBML_DOTDSBML_DOT__peg_._2039

5. 3-hydroxy-5-methylhex-4-enoyl-CoA:NAD+ oxidoreductase (rxn07883_c), EC 1.1.1.35
   NAD + 3-Hydroxy-5-methylhex-4-enoyl-CoA <=> NADH + H+ + 5-Methyl-3-oxo-4-hexenoyl-CoA  (cytosol)
   Genes: 1624__SBML_DOTDSBML_DOT__peg_._1100